One subsystem of Rhodosporidium toruloides-GEM_v1.3.0 (SysBioChalmers/MESBcourse), a genome-scale metabolic model of Rhodotorula toruloides NP11: 58 reactions and 33 genes.
The model file names no subsystems; reactions are grouped by the subsystem or pathway that their identifiers have in BiGG, VMH, KEGG or MetaCyc, so a group may be only a fragment of its pathway.

reaction | equation | compartment | EC | gene rule | PMID
glycine cleavage system | 0.0162134 prot_M7WR40 [cytoplasm] + 0.0361142 prot_M7X0P4 [cytoplasm] + 0.00540941 prot_M7X413 [cytoplasm] + 0.0141185 prot_M7XCY6 [cytoplasm] + L-glycine [mitochondrion] + NAD [mitochondrion] + THF [mitochondrion] => 5,10-methylenetetrahydrofolate [mitochondrion] + ammonium [mitochondrion] + carbon dioxide [mitochondrion] + NADH [mitochondrion] | several | 1.4.4.2, 1.8.1.4, 2.1.2.10 | RHTO_02808 and RHTO_01709 and RHTO_07893 and RHTO_06925 | -
isocitrate dehydrogenase (NADP+), peroxisomal | 0.0626558 prot_M7WN97 [cytoplasm] + isocitrate [peroxisome] + NADP(+) [peroxisome] => 2-oxoglutarate [peroxisome] + carbon dioxide [peroxisome] + NADPH [peroxisome] | several | 1.1.1.42 | RHTO_04315 | -
pyruvate carboxylase | 0.618935 prot_M7XNE0 + ATP + bicarbonate + pyruvate => ADP + H+ + oxaloacetate + phosphate | cytoplasm | 6.4.1.1 | RHTO_01350 | -
malate dehydrogenase, cytoplasmic (reversible) | 7.9571e-05 prot_M7WQ86 + H+ + NADH + oxaloacetate => (S)-malate + NAD | cytoplasm | 1.1.1.37 | RHTO_03745 | -
fumarase, cytoplasmic (reversible) | 0.0321335 prot_M7XEU6 + (S)-malate => fumarate + H2O | cytoplasm | 4.2.1.2 | RHTO_05746 | -
fumarase, cytoplasmic | 0.0128534 prot_M7XEU6 + fumarate + H2O => (S)-malate | cytoplasm | 4.2.1.2 | RHTO_05746 | -
malate dehydrogenase, cytoplasmic | 0.00848013 prot_M7WQ86 + (S)-malate + NAD => H+ + NADH + oxaloacetate | cytoplasm | 1.1.1.37 | RHTO_03745 | -
phosphoenolpyruvate carboxykinase | 0.451681 prot_M7XSC4 + ATP + oxaloacetate => ADP + carbon dioxide + phosphoenolpyruvate | cytoplasm | 4.1.1.49 | RHTO_07480 | -
pyruvate carboxylase | 0.377384 prot_M7WMD7 + ATP + bicarbonate + pyruvate => ADP + H+ + oxaloacetate + phosphate | cytoplasm | 6.4.1.1 | RHTO_01732 | -
pyruvate carboxylase | 0.603972 prot_M7WS17 + ATP + bicarbonate + pyruvate => ADP + H+ + oxaloacetate + phosphate | cytoplasm | 6.4.1.1 | RHTO_02628 | -
pyruvate dehydrogenase | 0.035072 prot_M7WIG9 [cytoplasm] + 0.0299914 prot_M7WR40 [cytoplasm] + 0.0272148 prot_M7WTI0 [cytoplasm] + 0.024549 prot_M7WZJ7 [cytoplasm] + 0.0188037 prot_M7XMA7 [cytoplasm] + coenzyme A [mitochondrion] + NAD [mitochondrion] + pyruvate [mitochondrion] => acetyl-CoA [mitochondrion] + carbon dioxide [mitochondrion] + NADH [mitochondrion] | several | 1.2.4.1, 1.8.1.4, 2.3.1.12 | RHTO_07250 and RHTO_01852 and RHTO_07893 and RHTO_01754 and RHTO_03543 | -
citrate synthase | 0.0835346 prot_M7XE29 [cytoplasm] + acetyl-CoA [mitochondrion] + H2O [mitochondrion] + oxaloacetate [mitochondrion] => citrate [mitochondrion] + coenzyme A [mitochondrion] + H+ [mitochondrion] | several | 2.3.3.1 | RHTO_06406 | -
citrate to cis-aconitate(3-) | 1.06524 prot_M7X6X3 [cytoplasm] + citrate [mitochondrion] => cis-aconitate [mitochondrion] + H2O [mitochondrion] | several | 4.2.1.3 | RHTO_00539 | -
cis-aconitate(3-) to isocitrate | 0.0862103 prot_M7X6X3 [cytoplasm] + cis-aconitate [mitochondrion] + H2O [mitochondrion] => isocitrate [mitochondrion] | several | 4.2.1.3 | RHTO_00539 | -
cis-aconitate(3-) to isocitrate (reversible) | 2.82467 prot_M7X6X3 [cytoplasm] + isocitrate [mitochondrion] => cis-aconitate [mitochondrion] + H2O [mitochondrion] | several | 4.2.1.3 | RHTO_00539 | -
cis-aconitate(3-) to isocitrate | 0.174796 prot_M7WQ73 [cytoplasm] + cis-aconitate [mitochondrion] + H2O [mitochondrion] => isocitrate [mitochondrion] | several | 4.2.1.3 | RHTO_08030 | -
cis-aconitate(3-) to isocitrate (reversible) | 3.8044 prot_M7WQ73 [cytoplasm] + isocitrate [mitochondrion] => cis-aconitate [mitochondrion] + H2O [mitochondrion] | several | 4.2.1.3 | RHTO_08030 | -
citrate to cis-aconitate(3-) (reversible) | 0.0862103 prot_M7X6X3 [cytoplasm] + cis-aconitate [mitochondrion] + H2O [mitochondrion] => citrate [mitochondrion] | several | 4.2.1.3 | RHTO_00539 | -
citrate to cis-aconitate(3-) | 2.03659 prot_M7WQ73 [cytoplasm] + citrate [mitochondrion] => cis-aconitate [mitochondrion] + H2O [mitochondrion] | several | 4.2.1.3 | RHTO_08030 | -
citrate to cis-aconitate(3-) (reversible) | 0.174796 prot_M7WQ73 [cytoplasm] + cis-aconitate [mitochondrion] + H2O [mitochondrion] => citrate [mitochondrion] | several | 4.2.1.3 | RHTO_08030 | -
isocitrate dehydrogenase (NAD+) | 0.376139 prot_M7XE28 [cytoplasm] + isocitrate [mitochondrion] + NAD [mitochondrion] => 2-oxoglutarate [mitochondrion] + carbon dioxide [mitochondrion] + NADH [mitochondrion] | several | 1.1.1.41 | RHTO_01289 | -
oxoglutarate dehydrogenase (lipoamide) | 0.0218152 prot_M7WKF8 [cytoplasm] + 0.0224589 prot_M7WR40 [cytoplasm] + 0.0490502 prot_M7XGI7 [cytoplasm] + 2-oxoglutarate [mitochondrion] + H+ [mitochondrion] + lipoamide [mitochondrion] => carbon dioxide [mitochondrion] + S(8)-succinyldihydrolipoamide [mitochondrion] | several | 1.2.4.2, 1.8.1.4, 2.3.1.61 | RHTO_02312 and RHTO_07893 and RHTO_07860 | -
oxoglutarate dehydrogenase (dihydrolipoamide S-succinyltransferase) | 0.153208 prot_M7WKF8 [cytoplasm] + 0.157729 prot_M7WR40 [cytoplasm] + 0.344479 prot_M7XGI7 [cytoplasm] + coenzyme A [mitochondrion] + S(8)-succinyldihydrolipoamide [mitochondrion] => dihydrolipoamide [mitochondrion] + succinyl-CoA [mitochondrion] | several | 1.2.4.2, 1.8.1.4, 2.3.1.61 | RHTO_02312 and RHTO_07893 and RHTO_07860 | -
glycine-cleavage complex (lipoamide) | 0.0157487 prot_M7WKF8 [cytoplasm] + 0.0331856 prot_M7WPA9 [cytoplasm] + 0.0162134 prot_M7WR40 [cytoplasm] + dihydrolipoamide [mitochondrion] + NAD [mitochondrion] => H+ [mitochondrion] + lipoamide [mitochondrion] + NADH [mitochondrion] | several | 1.2.4.2, 1.4.4.2, 1.8.1.4, 2.1.2.10, 2.3.1.61 | RHTO_02312 and RHTO_07893 and RHTO_04225 | -
glycine-cleavage complex (lipoamide) | 0.0224589 prot_M7WR40 [cytoplasm] + 0.0500257 prot_M7X0P4 [cytoplasm] + 0.00749315 prot_M7X413 [cytoplasm] + 0.019557 prot_M7XCY6 [cytoplasm] + H+ [mitochondrion] + L-glycine [mitochondrion] + lipoamide [mitochondrion] => carbon dioxide [mitochondrion] + S(8)-aminomethyldihydrolipoamide [mitochondrion] | several | 1.4.4.2, 1.8.1.4, 2.1.2.10 | RHTO_02808 and RHTO_01709 and RHTO_07893 and RHTO_06925 | -
glycine-cleavage system (lipoamide) | 0.0162134 prot_M7WR40 [cytoplasm] + 0.0361142 prot_M7X0P4 [cytoplasm] + 0.00540941 prot_M7X413 [cytoplasm] + 0.0141185 prot_M7XCY6 [cytoplasm] + S(8)-aminomethyldihydrolipoamide [mitochondrion] + THF [mitochondrion] => 5,10-methylenetetrahydrofolate [mitochondrion] + ammonium [mitochondrion] + dihydrolipoamide [mitochondrion] | several | 1.4.4.2, 1.8.1.4, 2.1.2.10 | RHTO_02808 and RHTO_01709 and RHTO_07893 and RHTO_06925 | -
glycine-cleavage complex (lipoamide) | 0.0157487 prot_M7WKF8 [cytoplasm] + 0.0162134 prot_M7WR40 [cytoplasm] + 0.03541 prot_M7XGI7 [cytoplasm] + dihydrolipoamide [mitochondrion] + NAD [mitochondrion] => H+ [mitochondrion] + lipoamide [mitochondrion] + NADH [mitochondrion] | several | 1.2.4.2, 1.4.4.2, 1.8.1.4, 2.1.2.10, 2.3.1.61 | RHTO_02312 and RHTO_07893 and RHTO_07860 | -
glycine-cleavage complex (lipoamide) | 0.0162134 prot_M7WR40 [cytoplasm] + 0.0361142 prot_M7X0P4 [cytoplasm] + 0.00540941 prot_M7X413 [cytoplasm] + 0.0141185 prot_M7XCY6 [cytoplasm] + dihydrolipoamide [mitochondrion] + NAD [mitochondrion] => H+ [mitochondrion] + lipoamide [mitochondrion] + NADH [mitochondrion] | several | 1.2.4.2, 1.4.4.2, 1.8.1.4, 2.1.2.10, 2.3.1.61 | RHTO_02808 and RHTO_01709 and RHTO_07893 and RHTO_06925 | -
glycine-cleavage complex (lipoamide) | 23.2419 prot_M7XGI7 [cytoplasm] + dihydrolipoamide [mitochondrion] + NAD [mitochondrion] => H+ [mitochondrion] + lipoamide [mitochondrion] + NADH [mitochondrion] | several | 1.2.4.2, 1.4.4.2, 1.8.1.4, 2.1.2.10, 2.3.1.61 | RHTO_07860 | -
succinate-CoA ligase (ADP-forming) | 0.0624737 prot_M7WM30 [cytoplasm] + 0.0486235 prot_M7WVW2 [cytoplasm] + ADP [mitochondrion] + phosphate [mitochondrion] + succinyl-CoA [mitochondrion] => ATP [mitochondrion] + coenzyme A [mitochondrion] + succinate [mitochondrion] | several | 6.2.1.5 | RHTO_05264 and RHTO_01205 | -
succinate dehydrogenase (ubiquinone-6) | 0.0747372 prot_M7X560 [cytoplasm] + 0.0198771 prot_M7X6W8 [cytoplasm] + 0.018735 prot_M7XF32 [cytoplasm] + 0.0318269 prot_M7XJJ4 [cytoplasm] + succinate [mitochondrion] + ubiquinone-6 [mitochondrion] => fumarate [mitochondrion] + ubiquinol-6 [mitochondrion] | several | 1.3.5.1 | RHTO_00723 and RHTO_05714 and RHTO_00534 and RHTO_06068 | -
fumarase | 0.0128534 prot_M7XEU6 [cytoplasm] + fumarate [mitochondrion] + H2O [mitochondrion] => (S)-malate [mitochondrion] | several | 4.2.1.2 | RHTO_05746 | -
fumarase (reversible) | 0.0321335 prot_M7XEU6 [cytoplasm] + (S)-malate [mitochondrion] => fumarate [mitochondrion] + H2O [mitochondrion] | several | 4.2.1.2 | RHTO_05746 | -
succinate dehydrogenase (ubiquinone-6) (reversible) | 0.244116 prot_M7X560 [cytoplasm] + 0.0649253 prot_M7X6W8 [cytoplasm] + 0.0611949 prot_M7XF32 [cytoplasm] + 0.103957 prot_M7XJJ4 [cytoplasm] + fumarate [mitochondrion] + ubiquinol-6 [mitochondrion] => succinate [mitochondrion] + ubiquinone-6 [mitochondrion] | several | 1.3.5.1 | RHTO_00723 and RHTO_05714 and RHTO_00534 and RHTO_06068 | -
malate dehydrogenase | 0.0086671 prot_M7XHF8 [cytoplasm] + (S)-malate [mitochondrion] + NAD [mitochondrion] => H+ [mitochondrion] + NADH [mitochondrion] + oxaloacetate [mitochondrion] | several | 1.1.1.37 | RHTO_04363 | -
2-methylcitrate synthase | 0.0365968 prot_M7WJZ1 [cytoplasm] + H2O [mitochondrion] + oxaloacetate [mitochondrion] + propionyl-CoA [mitochondrion] => 2-methylcitrate [mitochondrion] + coenzyme A [mitochondrion] + H+ [mitochondrion] | several | 2.3.3.1 | RHTO_06409 | -
malate dehydrogenase (reversible) | 8.13254e-05 prot_M7XHF8 [cytoplasm] + H+ [mitochondrion] + NADH [mitochondrion] + oxaloacetate [mitochondrion] => (S)-malate [mitochondrion] + NAD [mitochondrion] | several | 1.1.1.37 | RHTO_04363 | -
isocitrate dehydrogenase (NAD+) | 0.372296 prot_M7WW42 [cytoplasm] + isocitrate [mitochondrion] + NAD [mitochondrion] => 2-oxoglutarate [mitochondrion] + carbon dioxide [mitochondrion] + NADH [mitochondrion] | several | 1.1.1.41 | RHTO_01290 | -
isocitrate dehydrogenase | 0.0626558 prot_M7WN97 [cytoplasm] + isocitrate [mitochondrion] + NADP(+) [mitochondrion] => 2-oxoglutarate [mitochondrion] + carbon dioxide [mitochondrion] + NADPH [mitochondrion] | several | 1.1.1.42 | RHTO_04315 | -
tetrahydrofolate aminomethyltransferase | 0.0162134 prot_M7WR40 [cytoplasm] + 0.0361142 prot_M7X0P4 [cytoplasm] + 0.00540941 prot_M7X413 [cytoplasm] + 0.0141185 prot_M7XCY6 [cytoplasm] + 5,10-methenyl-THF [mitochondrion] + H2O [mitochondrion] => 5-formyltetrahydrofolic acid [mitochondrion] + H+ [mitochondrion] | several | 1.4.4.2, 1.8.1.4, 2.1.2.10 | RHTO_02808 and RHTO_01709 and RHTO_07893 and RHTO_06925 | -
citrate synthase, peroxisomal | 0.0571569 prot_M7WZV2 [cytoplasm] + acetyl-CoA [peroxisome] + H2O [peroxisome] + oxaloacetate [peroxisome] => citrate [peroxisome] + coenzyme A [peroxisome] + H+ [peroxisome] | several | 2.3.3.16 | RHTO_07345 | -
citrate to cis-aconitate(3-), cytoplasmic | 1.06524 prot_M7X6X3 + citrate => cis-aconitate + H2O | cytoplasm | 4.2.1.3 | RHTO_00539 | -
citrate to cis-aconitate(3-), cytoplasmic (reversible) | 0.0862103 prot_M7X6X3 + cis-aconitate + H2O => citrate | cytoplasm | 4.2.1.3 | RHTO_00539 | -
citrate to cis-aconitate(3-), cytoplasmic | 2.03659 prot_M7WQ73 + citrate => cis-aconitate + H2O | cytoplasm | 4.2.1.3 | RHTO_08030 | -
citrate to cis-aconitate(3-), cytoplasmic (reversible) | 0.174796 prot_M7WQ73 + cis-aconitate + H2O => citrate | cytoplasm | 4.2.1.3 | RHTO_08030 | -
ATP-citrate lyase | 0.193052 prot_M7WHC9 + ATP + citrate + coenzyme A => acetyl-CoA + ADP + oxaloacetate + phosphate | cytoplasm | 2.3.3.8 | RHTO_03915 and RHTO_03915 | -
cis-aconitate(3-) to isocitrate | 0.0862103 prot_M7X6X3 + cis-aconitate + H2O => isocitrate | cytoplasm | 4.2.1.3 | RHTO_00539 | -
isocitrate dehydrogenase (NADP) | 0.0626558 prot_M7WN97 + isocitrate + NADP(+) => 2-oxoglutarate + carbon dioxide + NADPH | cytoplasm | 1.1.1.42 | RHTO_04315 | -
cis-aconitate(3-) to isocitrate (reversible) | 2.82467 prot_M7X6X3 + isocitrate => cis-aconitate + H2O | cytoplasm | 4.2.1.3 | RHTO_00539 | -
cis-aconitate(3-) to isocitrate | 0.174796 prot_M7WQ73 + cis-aconitate + H2O => isocitrate | cytoplasm | 4.2.1.3 | RHTO_08030 | -
cis-aconitate(3-) to isocitrate (reversible) | 3.8044 prot_M7WQ73 + isocitrate => cis-aconitate + H2O | cytoplasm | 4.2.1.3 | RHTO_08030 | -
glycine-cleavage complex (lipoylprotein) | 0.0162134 prot_M7WR40 [cytoplasm] + 0.0361142 prot_M7X0P4 [cytoplasm] + 0.00540941 prot_M7X413 [cytoplasm] + 0.0141185 prot_M7XCY6 [cytoplasm] + H+ [mitochondrion] + L-glycine [mitochondrion] + lipoylprotein [mitochondrion] => carbon dioxide [mitochondrion] + S(8)-aminomethyldihydrolipoylprotein [mitochondrion] | several | 1.4.4.2, 1.8.1.4, 2.1.2.10 | RHTO_02808 and RHTO_01709 and RHTO_07893 and RHTO_06925 | -
glycine-cleavage complex (lipoylprotein) | 0.0162134 prot_M7WR40 [cytoplasm] + 0.0361142 prot_M7X0P4 [cytoplasm] + 0.00540941 prot_M7X413 [cytoplasm] + 0.0141185 prot_M7XCY6 [cytoplasm] + S(8)-aminomethyldihydrolipoylprotein [mitochondrion] + THF [mitochondrion] => 5,10-methylenetetrahydrofolate [mitochondrion] + ammonium [mitochondrion] + dihydrolipoylprotein [mitochondrion] | several | 1.4.4.2, 1.8.1.4, 2.1.2.10 | RHTO_02808 and RHTO_01709 and RHTO_07893 and RHTO_06925 | -
glycine-cleavage complex (lipoylprotein) | 0.0162134 prot_M7WR40 [cytoplasm] + 0.0361142 prot_M7X0P4 [cytoplasm] + 0.00540941 prot_M7X413 [cytoplasm] + 0.0141185 prot_M7XCY6 [cytoplasm] + dihydrolipoylprotein [mitochondrion] + NAD [mitochondrion] => H+ [mitochondrion] + lipoylprotein [mitochondrion] + NADH [mitochondrion] | several | 1.4.4.2, 1.8.1.4, 2.1.2.10 | RHTO_02808 and RHTO_01709 and RHTO_07893 and RHTO_06925 | -
itaconate-CoA ligase (ADP-forming) | 0.213558 prot_M7WM30 [cytoplasm] + 0.166213 prot_M7WVW2 [cytoplasm] + ATP [mitochondrion] + coenzyme A [mitochondrion] + itaconate [mitochondrion] => ADP [mitochondrion] + itaconyl-CoA [mitochondrion] + phosphate [mitochondrion] | several | 6.2.1.5 | RHTO_05264 and RHTO_01205 | -
itaconate-CoA ligase (ADP-forming) (reversible) | 0.570783 prot_M7WM30 [cytoplasm] + 0.444242 prot_M7WVW2 [cytoplasm] + ADP [mitochondrion] + itaconyl-CoA [mitochondrion] + phosphate [mitochondrion] => ATP [mitochondrion] + coenzyme A [mitochondrion] + itaconate [mitochondrion] | several | 6.2.1.5 | RHTO_05264 and RHTO_01205 | -
malate dehydrogenase, peroxisomal | 0.00848013 prot_M7WQ86 [cytoplasm] + (S)-malate [peroxisome] + NAD [peroxisome] => H+ [peroxisome] + NADH [peroxisome] + oxaloacetate [peroxisome] | several | 1.1.1.37 | RHTO_03745 | -
malate dehydrogenase, peroxisomal (reversible) | 7.9571e-05 prot_M7WQ86 [cytoplasm] + H+ [peroxisome] + NADH [peroxisome] + oxaloacetate [peroxisome] => (S)-malate [peroxisome] + NAD [peroxisome] | several | 1.1.1.37 | RHTO_03745 | -

Genes: RHTO_06409, RHTO_00539, RHTO_08030, RHTO_06406, RHTO_07345, RHTO_05746, RHTO_02808, RHTO_01709, RHTO_07893, RHTO_06925, RHTO_02312, RHTO_04225, RHTO_07860, RHTO_01289, RHTO_01290, RHTO_04315, RHTO_05264, RHTO_01205, RHTO_04363, RHTO_03745, RHTO_07480, RHTO_01350, RHTO_01732, RHTO_02628, RHTO_07250, RHTO_01852, RHTO_01754, RHTO_03543, RHTO_00723, RHTO_05714, RHTO_00534, RHTO_06068, RHTO_03915

Subsystem: Citrate cycle (TCA cycle)